De Novo Triacylglycerol Biosynthesis TG(20:4(8Z,11Z,14Z,17Z)/20:5(5Z,8Z,11Z,14Z,17Z)/20:5(5Z,8Z,11Z,14Z,17Z)) (SMP0086402, PW087421)

Organism: Caenorhabditis elegans
Category: Metabolic

Reactions and transport:
1. NADH + Dihydroxyacetone phosphate + Hydrogen Ion => NAD + Glycerol 3-phosphate; enzyme: Glycerol-3-phosphate dehydrogenase [NAD(+)], cytoplasmic (gpdh-2)
2. Eicosatetraenoyl-CoA + Glycerol 3-phosphate => Coenzyme A + LPA(20:4(8Z,11Z,14Z,17Z)/0:0); enzyme: Probable glycerol-3-phosphate acyltransferase, mitochondrial (acl-6)
3. Transport: LPA(20:4(8Z,11Z,14Z,17Z)/0:0) [Mitochondrial Outer Membrane] => LPA(20:4(8Z,11Z,14Z,17Z)/0:0) [Endoplasmic Reticulum Membrane]
4. Eicosapentaenoyl-CoA + LPA(20:4(8Z,11Z,14Z,17Z)/0:0) => Coenzyme A + PA(20:4(8Z,11Z,14Z,17Z)/20:5(5Z,8Z,11Z,14Z,17Z)); enzyme: Putative 1-acyl-sn-glycerol-3-phosphate acyltransferase acl-1 (acl-1)
5. Water + PA(20:4(8Z,11Z,14Z,17Z)/20:5(5Z,8Z,11Z,14Z,17Z)) => DG(20:4(8Z,11Z,14Z,17Z)/20:5(5Z,8Z,11Z,14Z,17Z)/0:0) + Phosphate; enzyme: LiPIN (Mammalian lipodystrophy associated) homolog (lpin-1)
6. Eicosapentaenoyl-CoA + DG(20:4(8Z,11Z,14Z,17Z)/20:5(5Z,8Z,11Z,14Z,17Z)/0:0) => Coenzyme A + TG(20:4(8Z,11Z,14Z,17Z)/20:5(5Z,8Z,11Z,14Z,17Z)/20:5(5Z,8Z,11Z,14Z,17Z)); enzyme: O-acyltransferase (mboa-2)

Linked pathways:
Glycolysis via Dihydroxyacetone phosphate

Proteins:
Probable glycerol-3-phosphate dehydrogenase 2 (gpdh-2, P34517); O-acyltransferase (mboa-2, Q9NCE1); LiPIN (Mammalian lipodystrophy associated) homolog (lpin-1, Q9XXT5); Putative 1-acyl-sn-glycerol-3-phosphate acyltransferase acl-1 (acl-1, Q93841); Probable glycerol-3-phosphate acyltransferase, mitochondrial (acl-6, Q22949)

Metabolites:
Coenzyme A; DG(20:4(8Z,11Z,14Z,17Z)/20:5(5Z,8Z,11Z,14Z,17Z)/0:0); Dihydroxyacetone phosphate; Eicosapentaenoyl-CoA; Eicosatetraenoyl-CoA; Glycerol 3-phosphate; Hydrogen Ion; LPA(20:4(8Z,11Z,14Z,17Z)/0:0); NAD; NADH; PA(20:4(8Z,11Z,14Z,17Z)/20:5(5Z,8Z,11Z,14Z,17Z)); Phosphate; TG(20:4(8Z,11Z,14Z,17Z)/20:5(5Z,8Z,11Z,14Z,17Z)/20:5(5Z,8Z,11Z,14Z,17Z)); Water

Summary:
A triglyceride (TG, triacylglycerol, TAG, or triacylglyceride) is an ester derived from glycerol and three fatty acids. Triglycerides are the main constituents of body fat in humans and other animals, as well as vegetable fat (Wikipedia). De novo biosynthesis of triglycerides is also known as the phosphatidic acid pathway. All membrane-localized enzymes are coloured dark green in the image. First, dihydroxyacetone phosphate (or glycerone phosphate) from glycolysis is used by the cytoplasmic enzyme glycerol-3-phosphate dehydrogenase [NAD(+)] to synthesize sn-glycerol 3-phosphate. Second, the mitochondrial outer membrane enzyme glycerol-3-phosphate acyltransferase esterifies an acyl-group to the sn-1 position of sn-glycerol 3-phosphate to form 1-acyl-sn-glycerol 3-phosphate (lysophosphatidic acid or LPA). The next three steps are localized to the endoplasmic reticulum membrane. The enzyme 1-acyl-sn-glycerol-3-phosphate acyltransferase converts LPA into phosphatidic acid (1,2-diacyl-sn-glycerol 3-phosphate) by esterifying an acyl-group to the sn-2 position of the glycerol backbone. Next, phosphatidate phosphatase catalyzes the conversion of phosphatidic acid into diacylglycerol. Last, the enzyme diacylglycerol O-acyltransferase synthesizes triacylglycerol from diacylglycerol and a fatty acyl-CoA.